Nitrobacter_winogradskyi_Nb-255_SEED_model (chaplenf/microBiome-v3.4), a genome-scale metabolic model of Nitrobacter winogradskyi: subsystems with one or two reactions
The model file names no subsystems; reactions are grouped by the subsystem or pathway that their identifiers have in BiGG, VMH, KEGG or MetaCyc, so a group may be only a fragment of its pathway.

- ATP + H+ + ocdca + ACP → PPi + AMP + Octadecanoyl-ACP in the cytosol. acyl-[acyl-carrier-protein] synthetase  (n-C18:0) (EC 6.2.1.20), no gene assigned.
Subsystem: heptadecane biosynthesis

- ADP [cytosol] + Phosphate [cytosol] + 3 H+ [extracellular] ⇌ H2O [cytosol] + ATP [cytosol] + 3 H+ [cytosol]. ATP synthase three protons for one ATP) (EC 3.6.3.14), encoded by peg.121 and peg.122 and peg.123 and peg.125 and peg.126 and peg.705 and peg.707 and peg.708 and peg.709.
Subsystem: ATP biosynthesis

- D-Arabinose5-phosphate ⇌ D-Ribulose5-phosphate in the cytosol. D-Arabinose-5-phosphate ketol-isomerase (EC 5.3.1.13), encoded by GAP_FILLING.
Subsystem: superpathway of (Kdo)2-lipid A biosynthesis

- 2-Aminoadipate 6-semialdehyde → H2O + H+ + delta1-Piperideine-6-L-carboxylate in the cytosol. 2-Aminoadipate 6-semialdehyde (EC 1.4.1.18), spontaneous (no gene).
Subsystem: Tropane, piperidine and pyridine alkaloid biosynthesis

- H+ + L-2-Amino-acetoacetate → CO2 + Aminoacetone in the cytosol. L-2-amino-3-oxobutanoate decarboxylation (spontaneous), spontaneous (no gene).
Subsystem: aminopropanol phosphate biosynthesis II

- H2O + D-fructose-1,6-bisphosphate → Phosphate + H+ + D-fructose-6-phosphate in the cytosol. D-Fructose-1,6-bisphosphate 1-phosphohydrolase (EC 3.1.3.11), encoded by (peg.1206) or (peg.2297).
- D-fructose-1,6-bisphosphate ⇌ Glycerone-phosphate + Glyceraldehyde3-phosphate in the cytosol. D-Fructose-1,6-bisphosphate D-glyceraldehyde-3-phosphate-lyase (EC 4.1.2.13), encoded by (peg.2295) or (peg.2817).
Subsystem: Methane metabolism

- kdo2-lipid a + ADP-L-glycero-D-manno-heptose ⇌ ADP + heptosyl-kdo2-lipidA in the cytosol. heptosyltransferase I (LPS core synthesis) (EC 2.4.1.-), encoded by peg.1768.
- ADP-L-glycero-D-manno-heptose + heptosyl-kdo2-lipidA ⇌ ADP + heptosyl-heptosyl-kdo2-lipidA in the cytosol. heptosyltransferase II (LPS core synthesis) (EC 2.4.1.-), encoded by peg.1771.
Subsystem: Lipid A-core biosynthesis (E. coli K-12)

- Glycerol-3-phosphate + strcoa → CoA + 1-octadecanoyl-sn-glycerol 3-phosphate in the cytosol. stearoyl-glycerol-3-phosphate O-acyltransferase (EC 2.3.1.15), encoded by peg.1381 and peg.1405.
Subsystem: superpathway of phospholipid biosynthesis I (bacteria)

- L-Alanine ⇌ D-Alanine in the cytosol. L-Alanine racemase (EC 5.1.1.1), encoded by peg.1385.
- ATP + 2 D-Alanine → ADP + Phosphate + H+ + Ala-Ala in the cytosol. D-AlanineD-Alanine ligase (ADP-forming) (EC 6.3.2.4), encoded by peg.1757.
Subsystem: D-Alanine metabolism

- S-Dihydroorotate + Ubiquinone-8 → Orotate + Ubiquinol-8 in the cytosol. dihydoorotic acid dehydrogenase (quinone8) (EC 1.3.3.1), encoded by peg.155.
Subsystem: superpathway of histidine, purine, and pyrimidine biosynthesis

- NADH + H+ + (2E)-Hexenoyl-CoA → NAD + Hexanoyl-CoA in the cytosol. acyl-CoA dehydrogenase (hexanoyl-CoA) (EC 1.3.99.3), encoded by (peg.150) or (peg.3004).
Subsystem: pyruvate fermentation to hexanol (engineered)

- H2O + PPi → 2 Phosphate + 2 H+ in the cytosol. Pyrophosphate phosphohydrolase (EC 3.6.1.1), encoded by peg.176.
Subsystem: (aminomethyl)phosphonate degradation

- Pyruvate + L-Aspartate4-semialdehyde → 2 H2O + H+ + Dihydrodipicolinate in the cytosol. L-Aspartate-4-semialdehyde hydro-lyase (adding pyruvate and (EC 4.2.1.52), encoded by (peg.1171) or (peg.481).
Subsystem: L-lysine biosynthesis I

- FAD + Succinate → Fumarate + FADH2 in the cytosol. Succinate:(acceptor) oxidoreductase (EC 1.3.99.1), encoded by peg.2877 and peg.2878 and peg.2879 and peg.2880.
Subsystem: Carbon fixation pathways in prokaryotes

- UTP + Glucose-1-phosphate ⇌ PPi + UDP-glucose in the cytosol. UTP:alpha-D-glucose-1-phosphate uridylyltransferase (EC 2.7.7.9), encoded by peg.2761.
- H2O + 2 NAD + UDP-glucose ⇌ 2 NADH + 3 H+ + UDPglucuronate in the cytosol. UDPglucose:NAD+ oxidoreductase (EC 1.1.1.22), encoded by (peg.2299) or (peg.265).
Subsystem: Pentose and glucuronate interconversions

- FAD + Isobutyryl-CoA ⇌ FADH2 + Methacrylyl-CoA in the cytosol. 2-Methylpropanoyl-CoA:(acceptor) 2,3-oxidoreductase (EC 1.3.99.3), encoded by peg.1913.
Subsystem: L-valine degradation I

- Muconolactone ⇌ H+ + cis,cis-Muconate in the cytosol. 2,5-Dihydro-5-oxofuran-2-acetate lyase (decyclizing) (EC 5.5.1.1), encoded by peg.1787.
Subsystem: catechol degradation to beta-ketoadipate

- Isopentenyldiphosphate + Geranylgeranyl diphosphate → PPi + pendp in the cytosol. GGTT (EC 2.5.1.81), encoded by peg.186.
Subsystem: ophiobolin F biosynthesis

- Isopentenyldiphosphate + Farnesyldiphosphate → PPi + trans,trans,cis-Geranylgeranyl diphosphate in the cytosol. Farnesyl diphosphate:Isopentenyl diphosphate farnesyl transferase (EC 2.5.1.-), encoded by peg.2046.
Subsystem: rubber biosynthesis

- Succinate + Ubiquinone-8 → Fumarate + Ubiquinol-8 in the cytosol. succinate dehydrogenase (irreversible) (EC 1.3.99.1), encoded by peg.2877 and peg.2878 and peg.2879 and peg.2880.
Subsystem: aerobic respiration I (cytochrome c)

- L-Glutamate + L-3-Cyanoalanine ⇌ H2O + gamma-Glutamyl-beta-cyanoalanine in the cytosol. (5-Glutamyl)-peptide:amino-acid 5-glutamyltransferase (EC 2.3.2.2), encoded by peg.631.
Subsystem: Cyanoamino acid metabolism

- UDP-glucose + D-glucose-6-phosphate ⇌ UDP + Trehalose 6-phosphate in the cytosol. UDPglucose:D-glucose-6-phosphate 1-alpha-D-glucosyltransferase (EC 2.4.1.15), encoded by peg.3033.
Subsystem: trehalose biosynthesis I

- Glycerol-3-phosphate + 2-Demethylmenaquinone 8 → Glycerone-phosphate + 2-Demethylmenaquinol 8 in the cytosol. glycerol-3-phosphate dehydrogenase (demethylmenaquinone-8) (EC 1.1.99.5), encoded by peg.3000.
- Glycerol-3-phosphate + Ubiquinone-8 → Glycerone-phosphate + Ubiquinol-8 in the cytosol. glycerol-3-phosphate dehydrogenase (ubiquinone-8) (EC 1.1.99.5), encoded by peg.3000.
Subsystem: glycerol-3-phosphate to cytochrome bo oxidase electron transfer

- UDP-glucose ⇌ UDP-galactose in the cytosol. UDPglucose 4-epimerase (EC 5.1.3.2), encoded by (peg.1767) or (peg.1776) or (peg.2307).
Subsystem: Galactose metabolism

- H2O + Inositol 1-phosphate → Phosphate + H+ + L-Inositol in the cytosol. myo-Inositol 1-phosphate phosphahydrolase (EC 3.1.3.25), encoded by peg.2820.
- H2O + Inositol 4-phosphate → Phosphate + H+ + L-Inositol in the cytosol. myo-Inositol 4-phosphate phosphahydrolase (EC 3.1.3.25), encoded by peg.2820.
Subsystem: Inositol phosphate metabolism

- NADP + D-glucose-6-phosphate ⇌ NADPH + H+ + 6-phospho-D-glucono-1-5-lactone in the cytosol. D-Glucose-6-phosphate:NADP+ 1-oxoreductase (EC 1.1.1.49), encoded by peg.2623.
Subsystem: pentose phosphate pathway (oxidative branch) I

- 2 O2- → O2 + H2O2 in the cytosol. Superoxide:superoxide oxidoreductase (EC 1.15.1.1), encoded by (peg.473) or (peg.2875).
Subsystem: superoxide radicals degradation

- NADP + (S)-3-Hydroxybutyryl-CoA → NADPH + H+ + Acetoacetyl-CoA in the cytosol. (S)-3-Hydroxybutanoyl-CoA:NADP+ oxidoreductase (EC 1.1.1.157), encoded by peg.990.
Subsystem: Benzoate degradation

- ATP + Acetate + H+ ⇌ ADP + Acetylphosphate in the cytosol. ATP:acetate phosphotransferase (EC 2.7.2.1), encoded by peg.1226.
Subsystem: Taurine and hypotaurine metabolism